Glutamate metabolism in an organism or community that the file does not name
Subsystem of gaz_fluxes_update (AzizBenA/iABA974_SoF1_GEM), a genome-scale metabolic model of an organism or community that the file does not name. It holds 6 reactions and 11 genes.
The model file names no subsystems; reactions are grouped by the subsystem or pathway that their identifiers have in BiGG, VMH, KEGG or MetaCyc, so a group may be only a fragment of its pathway.

1. UDP N acetylglucosamine diphosphorylase, EC 2.7.7.23
   N-Acetyl-D-glucosamine 1-phosphate + H+ + UTP <=> Diphosphate + UDP-N-acetyl-D-galactosamine  (cytosol)
   Genes: AAFOLC_15715

2. Glutamine synthetase, EC 6.3.1.2
   ATP + L-Glutamate + Ammonium => ADP + L-Glutamine + H+ + Phosphate  (cytosol)
   Genes: AAFOLC_08495 or AAFOLC_10265 or AAFOLC_16635

3. Glutaminase, EC 1.4.1.13, 1.4.7.1, 3.5.1.2, 3.5.1.38, 4.3.3.6, 6.3.4.2, 6.3.5.2, 6.3.5.4, 6.3.5.5
   L-Glutamine + H2O => L-Glutamate + Ammonium  (cytosol)
   Genes: AAFOLC_08880 or AAFOLC_16655 or AAFOLC_18880

4. Glutamate dehydrogenase  NAD, EC 1.4.1.2, 1.4.1.3, 1.4.1.4
   L-Glutamate + H2O + NAD+ <=> 2-Oxoglutarate + H+ + NADH + Ammonium  (cytosol)
   Genes: AAFOLC_21310

5. Glutamate synthase  NADH2, EC 1.4.1.14
   2-Oxoglutarate + L-Glutamine + H+ + NADH => 2 L-Glutamate + NAD+  (cytosol)
   Genes: AAFOLC_21165 and AAFOLC_21170

6. Glutamate synthase (NADPH), EC 1.4.1.13
   2-Oxoglutarate + L-Glutamine + H+ + NADPH => 2 L-Glutamate + NADP+  (cytosol)
   Genes: AAFOLC_08500 or (AAFOLC_21165 and AAFOLC_21170)

Genes: AAFOLC_08495, AAFOLC_10265, AAFOLC_16635, AAFOLC_21310, AAFOLC_08880, AAFOLC_16655, AAFOLC_18880, AAFOLC_21165, AAFOLC_21170, AAFOLC_08500, AAFOLC_15715